Nitrogen metabolism in Clostridium botulinum A str. Hall
Subsystem of KBase model GCF_000017045.1, a genome-scale metabolic model of Clostridium botulinum A str. Hall. It holds 3 reactions and 2 genes.
The model file names no subsystems; reactions are grouped by the subsystem or pathway that their identifiers have in BiGG, VMH, KEGG or MetaCyc, so a group may be only a fragment of its pathway.

1. ammonium-hydroxide:NADP+ oxidoreductase (rxn00568_c0), EC 1.6.6.-, 1.7.1.15, 1.7.1.4
   3 NADH + 5 H+ + Nitrite => 2 H2O + 3 NAD + NH3  (cytosol)
   Genes: CLC_1370 or CLC_1371

2. Nitrite reductase (NAD(P)H) (rxn00569_c0), EC 1.7.1.4
   3 NADPH + 5 H+ + Nitrite => 2 H2O + 3 NADP + NH3  (cytosol)
   Genes: CLC_1370 or CLC_1371

3. carbonate hydro-lyase (carbon-dioxide-forming) (rxn00102_c0), EC 4.2.1.1
   H2O + CO2 => H+ + H2CO3  (cytosol)

Genes: CLC_1370, CLC_1371